Inorganic Ion Transport and Metabolism in Shigella dysenteriae Sd197
Subsystem of Shigella dysenteriae Sd197 (cnapy-org/metabolic-pathway-maps), a genome-scale metabolic model of Shigella dysenteriae Sd197. It holds 118 reactions and 73 genes.

- 2 Aerobactin + Flavin adenine dinucleotide reduced -> 2 Aerobactin minus Fe3 + Flavin adenine dinucleotide oxidized + 2 Fe2+ + 2 H+ in the cytosol. Aerobactin reductase, no gene assigned.
- Aerobactin minus Fe3 [cytosol] + H+ [periplasm] -> Aerobactin minus Fe3 [periplasm] + H+ [cytosol]. Aerobactin secretion (to periplasm), no gene assigned.
- Fe2+ [cytosol] + H+ [periplasm] -> Fe2+ [periplasm] + H+ [cytosol]. Iron (Fe+2) transport out via proton antiport (periplasm), encoded by yiiP [SDY_3832].
- ATP [cytosol] + Fe2+ [periplasm] + H2O [cytosol] -> ADP [cytosol] + Fe2+ [cytosol] + H+ [cytosol] + Phosphate [cytosol]. Iron (II) transport via ABC system (periplasm), encoded by feoB [SDY_3667].
- Fe2+ [periplasm] + H+ [periplasm] -> Fe2+ [cytosol] + H+ [cytosol]. Iron (II) transport in via proton symport (periplasm), encoded by SDY_2588.
- Fe2+ [periplasm] -> Fe2+ [cytosol]. Iron (+2) transport in via permease (no H+), encoded by ygiE [SDY_3200].
- 4 Fe2+ + 4 H+ + O2 -> 4 Fe3+ + 2 H2O in the periplasm. Ferroxidase (EC 1.16.3.1), encoded by yacK [SDY_0030].
- ATP [cytosol] + Fe3+ [periplasm] + H2O [cytosol] -> ADP [cytosol] + Fe3+ [cytosol] + H+ [cytosol] + Phosphate [cytosol]. Iron (III) transport via ABC system (periplasm to cytoplasm) (EC 3.6.3.30), no gene assigned.
- 2 Aerobactin + Reduced FMN -> 2 Aerobactin minus Fe3 + 2 Fe2+ + FMN + 2 H+ in the cytosol. Aerobactin reductase, no gene assigned.
- 2 Aerobactin + Reduced riboflavin -> 2 Aerobactin minus Fe3 + 2 Fe2+ + 2 H+ + Riboflavin in the cytosol. Aerobactin reductase, no gene assigned.
- Aerobactin minus Fe3 + Fe3+ -> Aerobactin in the extracellular space. Aerobactin Fe-loading reaction (spontaneous), spontaneous (no gene).
- Calcium [cytosol] + H+ [periplasm] -> Calcium [periplasm] + H+ [cytosol]. Calcium (Ca+2) transport out via proton antiport (periplasm), encoded by chaA [SDY_1266].
- Calcium [cytosol] + Sodium [periplasm] <-> Calcium [periplasm] + Sodium [cytosol]. Calcium / sodium antiporter (1:1), encoded by yrbG [SDY_3377].
- 2 Chloride [periplasm] + H+ [cytosol] -> 2 Chloride [cytosol] + H+ [periplasm]. Chloride transport out via proton antiport (2:1) (periplasm), encoded by yadQ [SDY_0171] or SDY_1564.
- 2 Coprogen + Flavin adenine dinucleotide reduced -> 2 Coprogen unloaded (no Fe(III)) + Flavin adenine dinucleotide oxidized + 2 Fe2+ + 2 H+ in the cytosol. Coprogen(Fe(III)) reductase, no gene assigned.
- Coprogen unloaded (no Fe(III)) [cytosol] + H+ [periplasm] -> Coprogen unloaded (no Fe(III)) [periplasm] + H+ [cytosol]. Coprogen unloaded secretion, no gene assigned.
- Coprogen unloaded (no Fe(III)) [periplasm] + H+ [periplasm] -> Coprogen unloaded (no Fe(III)) [extracellular space] + H+ [cytosol]. Coprogen unloaded secretion (extracellular), no gene assigned.
- Coprogen unloaded (no Fe(III)) + Fe3+ -> Coprogen in the extracellular space. Coprogen Fe-loading reaction (spontaneaous), spontaneous (no gene).
- 2 Coprogen + Reduced FMN -> 2 Coprogen unloaded (no Fe(III)) + 2 Fe2+ + FMN + 2 H+ in the cytosol. Coprogen(Fe(III)) reductase, no gene assigned.
- 2 Coprogen + Reduced riboflavin -> 2 Coprogen unloaded (no Fe(III)) + 2 Fe2+ + 2 H+ + Riboflavin in the cytosol. Coprogen(Fe(III)) reductase, no gene assigned.
- ATP [cytosol] + Cu+ [cytosol] + H2O [cytosol] -> ADP [cytosol] + Cu+ [periplasm] + H+ [cytosol] + Phosphate [cytosol]. Copper (Cu +1) ABC transporter (periplasm) (EC 3.6.3.54), encoded by ybaR [SDY_0434].
- 4 Cu+ + 4 H+ + O2 -> 4 Cu2+ + 2 H2O in the periplasm. Cuprous Oxidase (Cu+1) (EC 1.16.3), encoded by yacK [SDY_0030].
- Cu2+ [periplasm] -> Cu2+ [cytosol]. Copper transport in via permease (no H+), encoded by ygiE [SDY_3200].
- ATP [cytosol] + Cu2+ [cytosol] + H2O [cytosol] -> ADP [cytosol] + Cu2+ [periplasm] + H+ [cytosol] + Phosphate [cytosol]. Copper (Cu+2) ABC transporter (periplasm) (EC 3.6.3, 3.6.3.4), encoded by zntA [SDY_3620].
- Hydrogen cyanide + Thiosulfate -> H+ + Sulfite + Thiocyanate in the periplasm. Cyanide sulfurtransferase (periplasmic) (EC 2.8.1.1), encoded by pspE [SDY_1936].
- Reduced FMN + Isethionic acid + O2 -> FMN + Glycolaldehyde + H2O + H+ + Sulfite in the cytosol. FMNH2-dependent monooxygenase (EC 1.14.14.5), encoded by SDY_2321.
- Reduced FMN + Methanesulfonate + O2 -> Formaldehyde + FMN + H2O + H+ + Sulfite in the cytosol. FMNH2-dependent monooxygenase (methanesulfonate) (EC 1.14.14.34, 1.14.14.5, 1.14.14.), encoded by SDY_2321.
- Ethanesulfonate + Reduced FMN + O2 -> Acetaldehyde + FMN + H2O + H+ + Sulfite in the cytosol. FMNH2-dependent monooxygenase (ethanesulfonate), encoded by SDY_2321.
- Butanesulfonate + Reduced FMN + O2 -> Butanal + FMN + H2O + H+ + Sulfite in the cytosol. FMNH2-dependent monooxygenase (butanesulfonate) (EC 1.14.14.5), encoded by SDY_2321.
- Reduced FMN + O2 + Sulfoacetate -> FMN + Glyoxylate + H2O + H+ + Sulfite in the cytosol. FMNH2-dependent monooxygenase (sulfoacetate), encoded by SDY_2321.
- ATP [cytosol] + Ferric 2,3-dihydroxybenzoylserine [periplasm] + H2O [cytosol] -> ADP [cytosol] + Ferric 2,3-dihydroxybenzoylserine [cytosol] + H+ [cytosol] + Phosphate [cytosol]. Ferric 2,3-dihydroxybenzoylserine transport via ABC system (periplasm), encoded by fepD [SDY_0521] and fepB [SDY_0523] and fepC [SDY_0519] and fepG [SDY_0520].
- Ferric 2,3-dihydroxybenzoylserine -> 2,3-dihydroxybenzoylserine + Fe3+ in the cytosol. Release of Fe(III) from ferric 2,3-dihydroxybenzoylserine, no gene assigned.
- ATP [cytosol] + Fe(III)hydroxamate [periplasm] + H2O [cytosol] -> ADP [cytosol] + Fe(III)hydroxamate [cytosol] + H+ [cytosol] + Phosphate [cytosol]. Ferric-dicitrate transport via ABC system (periplasm), encoded by fhuC [SDY_0167] and fhuB [SDY_0169] and fhuD [SDY_0168].
- Flavin adenine dinucleotide reduced + 2 Fe(III)hydroxamate -> Flavin adenine dinucleotide oxidized + 2 Fe2+ + 2 Fe(III)hydoxamate, unloaded + 2 H+ in the cytosol. Fe(III)hydroxamate reductase, no gene assigned.
- Fe(III)hydoxamate, unloaded [cytosol] + H+ [periplasm] -> Fe(III)hydoxamate, unloaded [periplasm] + H+ [cytosol]. Fe(III)hydroxamate unloaded secretion, no gene assigned.
- Fe(III)hydoxamate, unloaded [periplasm] + H+ [periplasm] -> Fe(III)hydoxamate, unloaded [extracellular space] + H+ [cytosol]. Fe(III)hydroxamate unloaded secretion (extracellular), no gene assigned.
- Fe3+ + Fe(III)hydoxamate, unloaded -> Fe(III)hydroxamate in the extracellular space. Fe(III) hydroxamate Fe-loading reaction (spontaneaous), spontaneous (no gene).
- 2 Fe(III)hydroxamate + Reduced FMN -> 2 Fe2+ + 2 Fe(III)hydoxamate, unloaded + FMN + 2 H+ in the cytosol. Fe(III)hydroxamate reductase, no gene assigned.
- 2 Fe(III)hydroxamate + Reduced riboflavin -> 2 Fe2+ + 2 Fe(III)hydoxamate, unloaded + 2 H+ + Riboflavin in the cytosol. Fe(III)hydroxamate reductase, no gene assigned.
- ATP [cytosol] + Ferrichrome [periplasm] + H2O [cytosol] -> ADP [cytosol] + Ferrichrome [cytosol] + H+ [cytosol] + Phosphate [cytosol]. Ferrichrome transport via ABC system (periplasm) (EC 3.6.3.34), encoded by fhuC [SDY_0167] and fhuB [SDY_0169] and fhuD [SDY_0168].
- Flavin adenine dinucleotide reduced + 2 Ferrichrome -> Flavin adenine dinucleotide oxidized + 2 Fe2+ + 2 Ferrichrome minus Fe(III) + 2 H+ in the cytosol. Ferrichrome reductase, no gene assigned.
- Ferrichrome minus Fe(III) [cytosol] + H+ [periplasm] -> Ferrichrome minus Fe(III) [periplasm] + H+ [cytosol]. Ferrichrome (minus Fe) secretion (to periplasm), no gene assigned.
- Ferrichrome minus Fe(III) [periplasm] + H+ [periplasm] -> Ferrichrome minus Fe(III) [extracellular space] + H+ [cytosol]. Ferrichrome (minus Fe) secretion (to extracellular), no gene assigned.
- Fe3+ + Ferrichrome minus Fe(III) -> Ferrichrome in the extracellular space. Ferrichrome Fe(III)-loading reaction (spontaneous), spontaneous (no gene).
- 2 Ferrichrome + Reduced FMN -> 2 Fe2+ + 2 Ferrichrome minus Fe(III) + FMN + 2 H+ in the cytosol. Ferrichrome reductase, no gene assigned.
- 2 Ferrichrome + Reduced riboflavin -> 2 Fe2+ + 2 Ferrichrome minus Fe(III) + 2 H+ + Riboflavin in the cytosol. Ferrichrome reductase, no gene assigned.
- ATP [cytosol] + Fe-enterobactin [periplasm] + H2O [cytosol] -> ADP [cytosol] + Fe-enterobactin [cytosol] + H+ [cytosol] + Phosphate [cytosol]. Fe-enterobactin transport via ABC system (periplasm) (EC 3.6.3.34), encoded by fepD [SDY_0521] and fepB [SDY_0523] and fepC [SDY_0519] and fepG [SDY_0520].
- Fe-enterobactin + 3 H2O -> 3 2,3-dihydroxybenzoylserine + Fe3+ + 3 H+ in the cytosol. Enterochelin Esterase (Fe containing), encoded by fes [SDY_0513].
- Flavin adenine dinucleotide reduced + 2 Fe-enterobactin -> 2 Enterochelin + Flavin adenine dinucleotide oxidized + 2 Fe2+ + 2 H+ in the cytosol. Fe-enterobactin reduction (Fe(III)-unloading), no gene assigned.
- Enterochelin + 3 H2O -> 3 2,3-dihydroxybenzoylserine + 3 H+ in the cytosol. Enterochelin Esterase (EC 3.1.1), encoded by fes [SDY_0513].
- Enterochelin + UDPglucose -> Enterobactin monoglycosylated + H+ + UDP in the cytosol. Glycosyl transferase, encoded by iroB [SDY_1026].
- Enterobactin monoglycosylated + UDPglucose -> H+ + Salmochelin-S4 + UDP in the cytosol. Glycosyl transferase, encoded by iroB [SDY_1026].
- Enterochelin + H2O -> 2-3-dihydroxybenzoylserine trimer in the cytosol. Enterobactin hydrolase, encoded by fes [SDY_0513].
- 2 Fe-enterobactin + Reduced FMN -> 2 Enterochelin + 2 Fe2+ + FMN + 2 H+ in the cytosol. Fe-enterobactin reduction (Fe(III)-unloading), no gene assigned.
- 2 Fe-enterobactin + Reduced riboflavin -> 2 Enterochelin + 2 Fe2+ + 2 H+ + Riboflavin in the cytosol. Fe-enterobactin reduction (Fe(III)-unloading), no gene assigned.
- Enterochelin [periplasm] + H+ [periplasm] -> Enterochelin [extracellular space] + H+ [cytosol]. Enterochelin transport (secretion periplasm), encoded by tolC [SDY_3205].
- Enterochelin + Fe3+ -> Fe-enterobactin in the extracellular space. Enterobactin Fe(III) binding (spontaneous), spontaneous (no gene).
- ATP [cytosol] + Ferroxamine [periplasm] + H2O [cytosol] -> ADP [cytosol] + Ferroxamine [cytosol] + H+ [cytosol] + Phosphate [cytosol]. Ferroxamine transport via ABC system (periplasm), encoded by fhuC [SDY_0167] and fhuB [SDY_0169] and fhuD [SDY_0168].
- Flavin adenine dinucleotide reduced + 2 Ferroxamine -> Flavin adenine dinucleotide oxidized + 2 Fe2+ + 2 Ferroxamine minus Fe(3) + 2 H+ in the cytosol. Ferroxamine reductase, encoded by fhuF [SDY_4625].
- Ferroxamine minus Fe(3) [cytosol] + H+ [periplasm] -> Ferroxamine minus Fe(3) [periplasm] + H+ [cytosol]. Ferroxamine (minus Fe3) secretion (to periplasm), no gene assigned.
- Ferroxamine minus Fe(3) [periplasm] + H+ [periplasm] -> Ferroxamine minus Fe(3) [extracellular space] + H+ [cytosol]. Ferroxamine (minus Fe3) secretion (to extracellular), no gene assigned.
- Fe3+ + Ferroxamine minus Fe(3) -> Ferroxamine in the extracellular space. Ferroxamine Fe3-loading reaction (spontaneous), spontaneous (no gene).
- 2 Ferroxamine + Reduced FMN -> 2 Fe2+ + 2 Ferroxamine minus Fe(3) + FMN + 2 H+ in the cytosol. Ferroxamine reductase, encoded by fhuF [SDY_4625].
- 2 Ferroxamine + Reduced riboflavin -> 2 Fe2+ + 2 Ferroxamine minus Fe(3) + 2 H+ + Riboflavin in the cytosol. Ferroxamine reductase, encoded by fhuF [SDY_4625].
- Hydrogen sulfide + 2 O2 -> 2 H+ + Sulfate in the cytosol. Hydrogen sulfide oxidation, no gene assigned.
- ATP [cytosol] + H2O [cytosol] + Hg2+ [cytosol] -> ADP [cytosol] + H+ [cytosol] + Hg2+ [periplasm] + Phosphate [cytosol]. Mercury (Hg+2) ABC transporter (periplasm), encoded by zntA [SDY_3620].
- H+ [periplasm] + Hg2+ [cytosol] -> H+ [cytosol] + Hg2+ [periplasm]. Mercury (Hg+2) transport out via proton antiport (periplasm), encoded by yiiP [SDY_3832].
- 2 H+ [cytosol] + Magnesium [periplasm] <-> 2 H+ [periplasm] + Magnesium [cytosol]. Magnesium (Mg+2) transport in/out via proton antiport (periplasm), no gene assigned.
- Magnesium [periplasm] -> Magnesium [cytosol]. Magnesium (+2) transport in via diffusion, encoded by corA [SDY_3929].
- ATP [cytosol] + H2O [cytosol] + Magnesium [periplasm] -> ADP [cytosol] + H+ [cytosol] + Magnesium [cytosol] + Phosphate [cytosol]. Magnesium (Mg+2) ABC transporter (ubtake, periplasm) (EC 3.6.3.2), encoded by mgtA [SDY_4261].
- ATP [cytosol] + H2O [cytosol] + Molybdate [periplasm] -> ADP [cytosol] + H+ [cytosol] + Molybdate [cytosol] + Phosphate [cytosol]. Molybdate transport via ABC system (periplasm) (EC 3.6.3.29), encoded by (cysW [SDY_2619] and cysA [SDY_2618] and cysU [SDY_2620] and sbp [SDY_3830]) or (modB [SDY_0711] and modA [SDY_0710] and modC [SDY_0712]) or (cysU [SDY_2620] and cysA [SDY_2618] and cysP [SDY_2621] and cysW [SDY_2619]).
- Nitrous oxide [periplasm] <-> Nitrous oxide [cytosol]. Nitrious oxide transport (diffusion), spontaneous (no gene).
- 3 H+ [periplasm] + 2 Sodium [cytosol] -> 3 H+ [cytosol] + 2 Sodium [periplasm]. Sodium proton antiporter (H:NA is 1.5) (periplasm), encoded by nhaB [SDY_1223].
- 2 H+ [periplasm] + Sodium [cytosol] -> 2 H+ [cytosol] + Sodium [periplasm]. Sodium proton antiporter (H:NA is 2) (periplasm), encoded by nhaA [SDY_0018].
- H+ [periplasm] + Sodium [cytosol] -> H+ [cytosol] + Sodium [periplasm]. Sodium transport out via proton antiport (cytoplasm to periplasm), encoded by mdfA or chaA [SDY_1266].
- Ammonium [periplasm] <-> Ammonium [cytosol]. Ammonia reversible transport (periplasm), encoded by amtB [SDY_0388] (can also be spontaneous).
- Nitric oxide [periplasm] <-> Nitric oxide [cytosol]. NO transport (diffusion), spontaneous (no gene).
- O2 [periplasm] <-> O2 [cytosol]. O2 transport via diffusion (periplasm), spontaneous (no gene).
- H+ [periplasm] + Phosphate [periplasm] <-> H+ [cytosol] + Phosphate [cytosol]. Phosphate reversible transport via symport (periplasm), encoded by pitB [SDY_3086].
- ATP [cytosol] + H2O [cytosol] + Phosphate [periplasm] -> ADP [cytosol] + H+ [cytosol] + 2 Phosphate [cytosol]. Phosphate transport via ABC system (uptake, periplasm) (EC 3.6.3.27), encoded by pstC [SDY_4023] and pstA [SDY_4024] and pstB [SDY_4025] and pstS [SDY_4022].
- 2 H+ [periplasm] + Selenate [periplasm] -> 2 H+ [cytosol] + Selenate [cytosol]. Selenate transport via proton symport (periplasm), encoded by cysU [SDY_2620] and cysA [SDY_2618] and cysP [SDY_2621] and cysW [SDY_2619].
- Menaquinol 8 + Selenate -> H2O + Menaquinone 8 + Selenite in the cytosol. Selenate reductase, encoded by SDY_1567 and ynfE and ynfF and SDY_1566.
- 4 Reduced glutathione + 2 H+ + Selenite -> Selenodiglutathione + Oxidized glutathione + 3 H2O in the cytosol. Selenate glutathione reductase, no gene assigned.
- Selenodiglutathione + H+ + Nicotinamide adenine dinucleotide phosphate - reduced -> Glutathiolselenolate + Reduced glutathione + Nicotinamide adenine dinucleotide phosphate in the cytosol. Selenate glutathione reductase II, no gene assigned.
- Glutathiolselenolate + Nicotinamide adenine dinucleotide phosphate - reduced -> Reduced glutathione + Nicotinamide adenine dinucleotide phosphate + Selenide in the cytosol. Selenate glutathione reductase III, no gene assigned.
- Arsenate + 2 Reduced glutathione -> Arsenite + Oxidized glutathione + H2O in the cytosol. Arsenate reductase (EC 1.20.4.1), encoded by arsC [SDY_3559] and grxB [SDY_2089].
- H+ [periplasm] + Selenite [periplasm] -> H+ [cytosol] + Selenite [cytosol]. Selenite transport via proton symport (periplasm), encoded by cysU [SDY_2620] and cysA [SDY_2618] and cysP [SDY_2621] and cysW [SDY_2619].
- Sulfur dioxide [periplasm] <-> Sulfur dioxide [cytosol]. SO2 transport via diffusion (periplasm), spontaneous (no gene).
- H+ [periplasm] + Sulfate [periplasm] -> H+ [cytosol] + Sulfate [cytosol]. Sulfate transport in via proton symport (periplasm to cytoplasm), encoded by ychM [SDY_1255].
- ATP [cytosol] + H2O [cytosol] + Sulfate [periplasm] -> ADP [cytosol] + H+ [cytosol] + Phosphate [cytosol] + Sulfate [cytosol]. Sulfate transport via ABC system (periplasm) (EC 3.6.3.25), encoded by (modB [SDY_0711] and modA [SDY_0710] and modC [SDY_0712]) or (cysU [SDY_2620] and cysA [SDY_2618] and cysP [SDY_2621] and cysW [SDY_2619]) or (cysW [SDY_2619] and cysA [SDY_2618] and cysU [SDY_2620] and sbp [SDY_3830]).
- ATP [cytosol] + H2O [cytosol] + Thiosulfate [periplasm] -> ADP [cytosol] + H+ [cytosol] + Phosphate [cytosol] + Thiosulfate [cytosol]. Thiosulfate transport via ABC system (periplasm) (EC 3.6.3.25), encoded by (cysU [SDY_2620] and cysA [SDY_2618] and cysP [SDY_2621] and cysW [SDY_2619]) or (cysW [SDY_2619] and cysA [SDY_2618] and cysU [SDY_2620] and sbp [SDY_3830]).
- ATP [cytosol] + H2O [cytosol] + Tungstate [periplasm] -> ADP [cytosol] + H+ [cytosol] + Phosphate [cytosol] + Tungstate [cytosol]. Tungstate transport via ABC system (periplasm) (EC 3.6.3.55), encoded by modB [SDY_0711] and modA [SDY_0710] and modC [SDY_0712].
- ATP [cytosol] + H2O [cytosol] + Salmochelin-S4-Fe-III [periplasm] -> ADP [cytosol] + H+ [cytosol] + Phosphate [cytosol] + Salmochelin-S4-Fe-III [cytosol]. Salmochelin S4 Fe III transport via ABC system periplasm, encoded by fepD [SDY_0521] and fepB [SDY_0523] and fepC [SDY_0519] and fepG [SDY_0520].
- Fe3+ + Salmochelin-S4 -> Salmochelin-S4-Fe-III in the extracellular space. Salmochelin S4 Fe III binding spontaneous, spontaneous (no gene).
- Fe3+ + Salmochelin-S2 -> Salmochelin-S2-Fe-III in the extracellular space. Salmochelin s2 Fe III sequestration, spontaneous (no gene).
- H+ [periplasm] + Salmochelin-S2-Fe-III [extracellular space] -> H+ [cytosol] + Salmochelin-S2-Fe-III [periplasm]. Salmochelin s2 Fe III import, encoded by iroN [SDY_1022].
- ATP [cytosol] + H2O [cytosol] + Salmochelin-S2-Fe-III [periplasm] -> ADP [cytosol] + H+ [cytosol] + Phosphate [cytosol] + Salmochelin-S2-Fe-III [cytosol]. Salmochelin s2 Fe III transport via ABC system periplasm, encoded by fepD [SDY_0521] and fepB [SDY_0523] and fepC [SDY_0519] and fepG [SDY_0520].
- ATP [cytosol] + Cadmium [cytosol] + H2O [cytosol] -> ADP [cytosol] + Cadmium [periplasm] + H+ [cytosol] + Phosphate [cytosol]. Cadmium (Cd+2) ABC transporter (periplasm) (EC 3.6.3.3, 3.6.3.46), encoded by zntA [SDY_3620].
- Cadmium [periplasm] -> Cadmium [cytosol]. Cadmium (+2) transport in via permease (no H+), encoded by ygiE [SDY_3200].
- Cadmium [cytosol] + H+ [periplasm] -> Cadmium [periplasm] + H+ [cytosol]. Cadmium (Cd+2) transport out via proton antiport (periplasm), encoded by yiiP [SDY_3832] or ybgR [SDY_0696].
- ATP [cytosol] + Co2+ [cytosol] + H2O [cytosol] -> ADP [cytosol] + Co2+ [periplasm] + H+ [cytosol] + Phosphate [cytosol]. Cobalt (Co+2) ABC transporter (periplasm), encoded by zntA [SDY_3620].
- Co2+ [periplasm] -> Co2+ [cytosol]. Cobalt transport in via permease (no H+), encoded by ygiE [SDY_3200] or corA [SDY_3929].
- Co2+ [cytosol] + H+ [periplasm] -> Co2+ [periplasm] + H+ [cytosol]. Cobalt (Co+2) transport out via proton antiport (periplasm), encoded by ybgR [SDY_0696] or yiiP [SDY_3832].
- H+ [periplasm] + Potassium [periplasm] -> H+ [cytosol] + Potassium [cytosol]. Potassium transport in via proton symport (periplasm), encoded by kch [SDY_1308] or (trkA [SDY_3466] and sapD [SDY_1378] and trkH [SDY_3896]) or kup [SDY_4001].
- H+ [periplasm] + Potassium [cytosol] -> H+ [cytosol] + Potassium [periplasm]. Potassium transport out via proton antiport (periplasm), encoded by kefB [SDY_3512] or chaA [SDY_1266] or mdfA or kefC [SDY_0070].
- H+ [periplasm] + Mn2+ [cytosol] -> H+ [cytosol] + Mn2+ [periplasm]. Manganese (Mn+2) transport out via proton antiport (periplasm), encoded by yiiP [SDY_3832] or ybgR [SDY_0696].
- Mn2+ [periplasm] -> Mn2+ [cytosol]. Manganese transport in via permease (no H+), encoded by ygiE [SDY_3200].
- ATP [cytosol] + H2O [cytosol] + Mn2+ [periplasm] -> ADP [cytosol] + H+ [cytosol] + Mn2+ [cytosol] + Phosphate [cytosol]. Manganese Mn2 transport via ABC system periplasm (EC 3.6.3.35), encoded by sitC [SDY_1455] and sitA [SDY_1457] and sitB [SDY_1456] and sitD [SDY_1454].
- ATP [cytosol] + H2O [cytosol] + Nickel [cytosol] -> ADP [cytosol] + H+ [cytosol] + Nickel [periplasm] + Phosphate [cytosol]. Nickle (Ni+2) ABC transporter (periplasm) (EC 3.6.3.24), encoded by zntA [SDY_3620].
- Nickel [periplasm] -> Nickel [cytosol]. Nickel (+2) transport in via permease (no H+), encoded by corA [SDY_3929].
- H+ [periplasm] + Nickel [cytosol] -> H+ [cytosol] + Nickel [periplasm]. Nickle (Ni+2) transport out via proton antiport (periplasm), encoded by yiiP [SDY_3832] or ybgR [SDY_0696].
- ATP [cytosol] + H2O [cytosol] + Nickel [periplasm] -> ADP [cytosol] + H+ [cytosol] + Nickel [cytosol] + Phosphate [cytosol]. Nickel transport via ABC system (uptake, periplasm) (EC 3.6.3.24), encoded by (nikD [SDY_3634] and nikB [SDY_3632] and nikA [SDY_3631] and nikC [SDY_3633] and nikE [SDY_3635]) or mgtA [SDY_4261].
- H+ [periplasm] + Nitrite [periplasm] <-> H+ [cytosol] + Nitrite [cytosol]. Nitrite transport in via proton symport, reversible (periplasm), encoded by nirC [SDY_3529] or narK [SDY_1278].
- Nitrite [cytosol] + Nitrate [periplasm] -> Nitrite [periplasm] + Nitrate [cytosol]. Nitrate transport in via nitrite antiport (periplasm), encoded by narK [SDY_1278].
- ATP [cytosol] + H2O [cytosol] + Zinc [cytosol] -> ADP [cytosol] + H+ [cytosol] + Phosphate [cytosol] + Zinc [periplasm]. Zinc (Zn+2) ABC transporter, efflux (periplasm) (EC 3.6.3.5), encoded by zntA [SDY_3620].
- Zinc [periplasm] -> Zinc [cytosol]. Zinc transport in via permease (no H+), encoded by ygiE [SDY_3200].
- H+ [periplasm] + Zinc [cytosol] -> H+ [cytosol] + Zinc [periplasm]. Zinc (Zn+2) transport out via proton antiport (periplasm), encoded by yiiP [SDY_3832] or ybgR [SDY_0696].
- ATP [cytosol] + H2O [cytosol] + Zinc [periplasm] -> ADP [cytosol] + H+ [cytosol] + Phosphate [cytosol] + Zinc [cytosol]. Zinc (Zn+2) transport via ABC system (periplasm) (EC 3.6.3.5), encoded by yebI [SDY_1146] and yebL [SDY_1144] and yebM [SDY_1145].